# Porphyrin metabolism - Wolbachia endosymbiont of Drosophila yakuba
KEGG pathway wey00860
Organism: Wolbachia endosymbiont of Drosophila yakuba (Prokaryotes > Bacteria > Alphaproteobacteria > Wolbachia)
Derived from the reference map by orthology, which does not show that the pathway is active here.
Class: Metabolism > Metabolism of cofactors and vitamins

Heme biosynthesis, plants and bacteria, glutamate => heme (module M00121, partly present)
1. L-Glutamate => L-Glutamyl-tRNA(Glu). tRNA(Glu) + L-Glutamate + ATP <=> L-Glutamyl-tRNA(Glu) + Diphosphate + AMP (R05578, EC 6.1.1.17). Catalysed by glutamyl-tRNA synthetase: gltX1 (wYak_01160), gltX (wYak_05180).
2. L-Glutamyl-tRNA(Glu) => (S)-4-Amino-5-oxopentanoate. Reaction R04109. No gene is listed for this step.
3. (S)-4-Amino-5-oxopentanoate => 5-Aminolevulinate. Reaction R02272. No gene is listed for this step.
4. 5-Aminolevulinate => Porphobilinogen. 2 5-Aminolevulinate <=> Porphobilinogen + 2 H2O (R00036, EC 4.2.1.24). Catalysed by porphobilinogen synthase: hemB (wYak_03160).
5. Porphobilinogen => Hydroxymethylbilane. 4 Porphobilinogen + H2O <=> Hydroxymethylbilane + 4 Ammonia (R00084, EC 2.5.1.61). Catalysed by hydroxymethylbilane synthase: hemC (wYak_10190).
6. Hydroxymethylbilane => Uroporphyrinogen III. Hydroxymethylbilane <=> Uroporphyrinogen III + H2O (R03165, EC 4.2.1.75). Catalysed by uroporphyrinogen-III synthase: wYak_07020.
7. Uroporphyrinogen III => Coproporphyrinogen III. Uroporphyrinogen III <=> Coproporphyrinogen III + 4 CO2 (R03197, EC 4.1.1.37). Catalysed by uroporphyrinogen decarboxylase: hemE (wYak_07280).
8. Coproporphyrinogen III => Protoporphyrinogen IX. Coproporphyrinogen III + Oxygen <=> Protoporphyrinogen IX + 2 CO2 + 2 H2O (R03220, EC 1.3.3.3). Catalysed by coproporphyrinogen III oxidase: wYak_08870.
9. Protoporphyrinogen IX => Protoporphyrin. Protoporphyrinogen IX + 3 Acceptor <=> Protoporphyrin + 3 Reduced acceptor (R12605, EC 1.3.99.-). Catalysed by protoporphyrinogen IX oxidase: wYak_01310.
10. Protoporphyrin => Heme. Protoporphyrin + Fe2+ <=> Heme + 2 H+ (R00310, EC 4.98.1.1). Catalysed by protoporphyrin/coproporphyrin ferrochelatase: hemH (wYak_08670).

Further reactions
  Coproporphyrin III => Fe-coproporphyrin III. Fe-coproporphyrin III + 2 H+ <=> Coproporphyrin III + Fe2+ (R11329, EC 4.99.1.9). Catalysed by protoporphyrin/coproporphyrin ferrochelatase: hemH.
  Glycine => 5-Aminolevulinate. Succinyl-CoA + Glycine <=> 5-Aminolevulinate + CoA + CO2 (R00830, EC 2.3.1.37). Catalysed by 5-aminolevulinate synthase: hemA (wYak_11790).
  Uroporphyrinogen I => Coproporphyrinogen I. Uroporphyrinogen I <=> Coproporphyrinogen I + 4 CO2 (R04972, EC 4.1.1.37). Catalysed by uroporphyrinogen decarboxylase: hemE.
  Fe2+ => Fe3+. Oxygen + 4 Fe2+ + 4 H+ <=> 4 Fe3+ + 2 H2O (R00078, EC 1.16.3.1). Catalysed by bacterioferritin: bfr (wYak_11550).
  Heme => Heme O. Heme + H2O + trans,trans-Farnesyl diphosphate <=> Heme O + Diphosphate (R07411, EC 2.5.1.141). Catalysed by heme o synthase: ctaB (wYak_02250).
  Heme O => Heme A. Heme O + H2O + 2 Acceptor <=> Heme A + 2 Reduced acceptor (R07412, EC 1.17.99.9). Catalysed by heme a synthase: ctaA (wYak_01190).
